De Novo Triacylglycerol Biosynthesis TG(20:3(8Z,11Z,14Z)/20:3(8Z,11Z,14Z)/22:2(13Z,16Z)) (SMP0091976, PW092997)

Organism: Rattus norvegicus
Category: Metabolic

Description
A triglyceride (TG, triacylglycerol, TAG, or triacylglyceride) is an ester derived from glycerol and three fatty acids. Triglycerides are the main constituents of body fat in humans and other animals, as well as vegetable fat. They are also present in the blood to enable the bidirectional transference of adipose fat and blood glucose from the liver, and are a major component of human skin oils (Wikipedia). De novo biosynthesis of triglycerides is also known as the phosphatidic acid pathway, and it is mainly associated with the liver and adipose tissue. All membrane-localized enzymes are coloured dark green in the image. First, dihydroxyacetone phosphate (or glycerone phosphate) from glycolysis is used by the cytosolic enzyme glycerol-3-phosphate dehydrogenase [NAD(+)] to synthesize sn-glycerol 3-phosphate. Second, the mitochondrial outer membrane enzyme glycerol-3-phosphate acyltransferase esterifies an acyl-group to the sn-1 position of sn-glycerol 3-phosphate to form 1-acyl-sn-glycerol 3-phosphate (lysophosphatidic acid or LPA). The next three steps are localized to the endoplasmic reticulum membrane. The enzyme 1-acyl-sn-glycerol-3-phosphate acyltransferase converts LPA into phosphatidic acid (1,2-diacyl-sn-glycerol 3-phosphate) by esterifying an acyl-group to the sn-2 position of the glycerol backbone. Next, magnesium-dependent phosphatidate phosphatase catalyzes the conversion of phosphatidic acid into diacylglycerol. Last, the enzyme diacylglycerol O-acyltransferase synthesizes triacylglycerol from diacylglycerol and a fatty acyl-CoA.

Reactions and transport
1. NADH + Dihydroxyacetone phosphate + Hydrogen Ion => NAD + Glycerol 3-phosphate; catalyst: Glycerol-3-phosphate dehydrogenase [NAD(+)], cytoplasmic (Gpd1l)
2. Dihomo-gamma-Linolenoyl-CoA + Glycerol 3-phosphate => Coenzyme A + LPA(20:3(8Z,11Z,14Z)/0:0); catalyst: Glycerol-3-phosphate acyltransferase 2, mitochondrial (Gpat2)
3. Transport: LPA(20:3(8Z,11Z,14Z)/0:0) [Mitochondrial Outer Membrane] => LPA(20:3(8Z,11Z,14Z)/0:0) [Endoplasmic Reticulum Membrane]
4. Dihomo-gamma-Linolenoyl-CoA + LPA(20:3(8Z,11Z,14Z)/0:0) => Coenzyme A + PA(20:3(8Z,11Z,14Z)/20:3(8Z,11Z,14Z)); catalyst: 1-acylglycerol-3-phosphate O-acyltransferase 1
5. Water + PA(20:3(8Z,11Z,14Z)/20:3(8Z,11Z,14Z)) => DG(20:3(8Z,11Z,14Z)/20:3(8Z,11Z,14Z)/0:0) + Phosphate; catalyst: Lipin 2
6. DG(20:3(8Z,11Z,14Z)/20:3(8Z,11Z,14Z)/0:0) + Docosadienoyl-CoA => Coenzyme A + TG(20:3(8Z,11Z,14Z)/20:3(8Z,11Z,14Z)/22:2(13Z,16Z)); catalyst: Diacylglycerol O-acyltransferase (Dgat1)

Linked pathways
Glycolysis via Dihydroxyacetone phosphate

Proteins
Glycerol-3-phosphate dehydrogenase [NAD(+)] (Gpd1l, D3ZAP9); Glycerol-3-phosphate acyltransferase 2, mitochondrial (Gpat2, D3ZI76); 1-acylglycerol-3-phosphate O-acyltransferase 1; Lipin 2; Diacylglycerol O-acyltransferase 1 (Dgat1, Q9ERM3)

Metabolites
Coenzyme A; DG(20:3(8Z,11Z,14Z)/20:3(8Z,11Z,14Z)/0:0); Dihomo-gamma-Linolenoyl-CoA; Dihydroxyacetone phosphate; Docosadienoyl-CoA; Glycerol 3-phosphate; Hydrogen Ion; LPA(20:3(8Z,11Z,14Z)/0:0); NAD; NADH; PA(20:3(8Z,11Z,14Z)/20:3(8Z,11Z,14Z)); Phosphate; TG(20:3(8Z,11Z,14Z)/20:3(8Z,11Z,14Z)/22:2(13Z,16Z)); Water